Gut microbiome atlas model msp_0924: genome-scale metabolic model of Methanobrevibacter smithii 2 (metagenomic species pangenome msp_0924)
An automatically built model of a metagenomic species pangenome from the Human Gut Microbiome Atlas. It has no gene rules.

The model has 1248 reactions, 1306 metabolites and 0 genes. Metabolites by compartment: cytosol 1169, boundary 136, extracellularC 1.
The model file names no subsystems; reactions are grouped by the subsystem or pathway that their identifiers have in BiGG, VMH, KEGG or MetaCyc, so a group may be only a fragment of its pathway.

Subsystems (reactions, genes):
- Reactions with no subsystem: 347, 0
- Transport: 147, 0
- Exchange and demand reactions: 128, 0
- Purine metabolism: 45, 0
- Porphyrin and chlorophyll metabolism: 36, 0
- Pyrimidine metabolism: 30, 0
- Cysteine and methionine metabolism: 24, 0
- Methane metabolism: 23, 0
- Amino sugar and nucleotide sugar metabolism: 17, 0
- Fatty acid biosynthesis: 17, 0
- Aminoacyl-tRNA biosynthesis: 17, 0
- Glycolysis / Gluconeogenesis: 16, 0
- Glycine, serine and threonine metabolism: 16, 0
- Lysine biosynthesis: 16, 0
- Galactose metabolism: 16, 0
- Phenylalanine, tyrosine and tryptophan biosynthesis: 16, 0
- Glycerophospholipid metabolism: 15, 0
- Arginine and proline metabolism: 14, 0
- Valine, leucine and isoleucine biosynthesis: 13, 0
- Alanine, aspartate and glutamate metabolism: 12, 0
- Terpenoid backbone biosynthesis: 12, 0
- Starch and sucrose metabolism: 11, 0
- Nicotinate and nicotinamide metabolism: 11, 0
- Pyruvate metabolism: 10, 0
- Pantothenate and CoA biosynthesis: 9, 0
- Ubiquinone and other terpenoid-quinone biosynthesis: 9, 0
- Pentose phosphate pathway: 9, 0
- Riboflavin metabolism: 8, 0
- Citrate cycle (TCA cycle): 8, 0
- Histidine metabolism: 8, 0
- Streptomycin biosynthesis: 7, 0
- Thiamine metabolism: 7, 0
- Valine, leucine and isoleucine degradation: 7, 0
- Folate biosynthesis: 7, 0
- Peptidoglycan biosynthesis: 6, 0
- Glutathione metabolism: 5, 0
- Nitrogen metabolism: 5, 0
- Pentose and glucuronate interconversions: 5, 0
- Glyoxylate and dicarboxylate metabolism: 5, 0
- Glycerolipid metabolism: 5, 0
- Fructose and mannose metabolism: 5, 0
- Sulfur metabolism: 4, 0
- Tryptophan metabolism: 4, 0
- Propanoate metabolism: 4, 0
- Benzoate degradation: 4, 0
- Primary bile acid biosynthesis: 4, 0
- Sphingolipid metabolism: 4, 0
- Drug metabolism - other enzymes: 4, 0
- Phenylalanine metabolism: 3, 0
- Tyrosine metabolism: 3, 0
- Biotin metabolism: 3, 0
- Butanoate metabolism: 3, 0
- Aminobenzoate degradation: 3, 0
- One carbon pool by folate: 3, 0
- Phenylpropanoid biosynthesis: 3, 0
- Selenocompound metabolism: 3, 0
- Vitamin B6 metabolism: 3, 0
- Chloroalkane and chloroalkene degradation: 3, 0
- Nitrotoluene degradation: 3, 0
- Drug metabolism - cytochrome P450: 3, 0
- Fatty Acid Degradation: 2, 0
- Lysine degradation: 2, 0
- D-Alanine metabolism: 2, 0
- C5-Branched dibasic acid metabolism: 2, 0
- Cyanoamino acid metabolism: 2, 0
- D-Glutamine and D-glutamate metabolism: 2, 0
- Butirosin and neomycin biosynthesis: 2, 0
- Naphthalene degradation: 2, 0
- Metabolism of xenobiotics by cytochrome P450: 2, 0
- adenosylcobalamin biosynthesis II (aerobic): 2, 0
- (aminomethyl)phosphonate degradation: 1, 0
- 2'-deoxymugineic acid phytosiderophore biosynthesis: 1, 0
- pyruvate fermentation to acetate and lactate I: 1, 0
- superoxide radicals degradation: 1, 0
- beta-Alanine metabolism: 1, 0
- S-methyl-5-thio-alpha-D-ribose 1-phosphate degradation II: 1, 0
- beta-alanine biosynthesis II: 1, 0
- Fatty acid elongation: 1, 0
- sedoheptulose bisphosphate bypass: 1, 0
- Synthesis and degradation of ketone bodies: 1, 0
- Retinol metabolism: 1, 0
- L-lysine biosynthesis I: 1, 0
- Taurine and hypotaurine metabolism: 1, 0
- Phosphonate and phosphinate metabolism: 1, 0
- cyclic 2,3-bisphosphoglycerate biosynthesis: 1, 0
- phenylmercury acetate degradation: 1, 0
- superpathway of seleno-compound metabolism: 1, 0
- lactose degradation II: 1, 0
- Caprolactam degradation: 1, 0
- acetyl-CoA fermentation to butanoate II: 1, 0
- Bisphenol degradation: 1, 0
- superpathway of purine nucleotides de novo biosynthesis II: 1, 0
- long-chain fatty acid activation: 1, 0
- hydrogen oxidation II (aerobic, NAD): 1, 0
- N-Glycan biosynthesis: 1, 0
- Inositol phosphate metabolism: 1, 0
- Glycosphingolipid biosynthesis - ganglio series: 1, 0
- Penicillin and cephalosporin biosynthesis: 1, 0
- hydrogen oxidation III (anaerobic, NADP): 1, 0
- Ether lipid metabolism: 1, 0
- hypusine biosynthesis: 1, 0
- UREA CYCLE: 1, 0
- Ascorbate and aldarate metabolism: 1, 0
- Biosynthesis of unsaturated fatty acids: 1, 0
- superpathway of cytosolic glycolysis (plants), pyruvate dehydrogenase and TCA cycle: 1, 0
- superpathway of branched chain amino acid biosynthesis: 1, 0
- Lipoic acid metabolism: 1, 0
- sulfide oxidation III (persulfide dioxygenase): 1, 0
- ATP biosynthesis: 1, 0
- L-leucine degradation I: 1, 0

Biomass reaction Biomass_Bacteria: 54.613 H2O + 59.98 ATP + 0.001787 NAD + 4.5e-05 NADH + 0.000335 NADPH + 0.000112 NADP + 0.000168 CoA + 0.01128 NH3 + 0.000223 FAD + 0.000223 Pyridoxal phosphate + 0.000223 S-Adenosyl-L-methionine + 0.000279 Acetyl-CoA + 0.2557 L-Glutamate + 0.000223 Heme + 0.003008 Mn2+ + 0.5953 Glycine + 0.003008 Zn2+ + 0.4991 L-Alanine + 0.2091 GTP + 0.3334 L-Lysine + 0.2342 L-Aspartate + 0.000223 GSH + 0.00376 Sulfate + 0.2874 L-Arginine + 0.1298 CTP + 0.2557 L-Glutamine + 0.2097 L-Serine + 0.000223 TPP + 0.003008 Cu2+ + 0.1493 L-Methionine + 0.1401 UTP + 0.004512 Ca2+ + 0.05523 L-Tryptophan + 0.18 L-Phenylalanine + 0.134 L-Tyrosine + 3.1e-05 Malonyl-CoA + 9.8e-05 Succinyl-CoA + 0.08899 L-Cysteine + 0.000223 Tetrahydrofolate + 0.004512 Cl- + 0.4378 L-Leucine + 0.02481 dATP + 0.03327 Putrescine + 0.0921 L-Histidine + 0.000223 5-10-Methylenetetrahydrofolate + 0.2148 L-Proline + 0.2342 L-Asparagine + 0.003008 Co2+ + 0.4119 L-Valine + 0.2465 L-Threonine + 0.000223 10-Formyltetrahydrofolate + 0.000223 Chorismate + 0.000223 Riboflavin + 0.02561 dGTP + 0.007519 Mg + 0.006744 Spermidine + 0.2823 L-Isoleucine + 0.000223 5-Methyltetrahydrofolate + 0.02561 dCTP + 0.02481 TTP + 0.000223 Siroheme + 5.5e-05 Bactoprenyl diphosphate + 0.006767 Fe2+ + 0.006767 fe3 + 0.001345 two linked disacharide tripeptide murein units (uncrosslinked, middle of chain) + 0.000605 two disacharide linked murein units, tripeptide crosslinked tetrapeptide (A2pm->D-ala) (middle of chain) + 0.005381 two linked disacharide tetrapeptide murein units (uncrosslinked, middle of chain) + 0.005448 two disacharide linked murein units, tetrapeptide corsslinked tetrapeptide (A2pm->D-ala) (middle of chain) + 0.000673 three disacharide linked murein units (tetrapeptide crosslinked tetrapeptide (A2pm->D-ala) & tetrapeptide corsslinked tetrapeptide (A2pm->D-ala)) (middle of chain) => 59.81 ADP + 58.8062 Phosphate + 0.7498 PPi + 59.81 H+ + Biomass